# Cardiolipin Biosynthesis CL(i-12:0/i-22:0/a-13:0/i-15:0)[rac] (SMP0490222)

Organism: Homo sapiens
Category: Metabolite Pathway / Metabolic

## Description
Cardiolipin (CL) is an important component of the inner mitochondrial membrane where it constitutes about 20% of the total lipid composition. It is essential for the optimal function of numerous enzymes that are involved in mitochondrial energy metabolism (Wikipedia). Cardiolipin biosynthesis occurs mainly in the mitochondria, but there also exists an alternative synthesis route for CDP-diacylglycerol that takes place in the endoplasmic reticulum. This second route may supplement this pathway. All membrane-localized enzymes are coloured dark green in the image. First, dihydroxyacetone phosphate (or glycerone phosphate) from glycolysis is used by the cytosolic enzyme glycerol-3-phosphate dehydrogenase [NAD(+)] to synthesize sn-glycerol 3-phosphate. Second, the mitochondrial outer membrane enzyme glycerol-3-phosphate acyltransferase esterifies an acyl-group to the sn-1 position of sn-glycerol 3-phosphate to form 1-acyl-sn-glycerol 3-phosphate (lysophosphatidic acid or LPA). Third, the enzyme 1-acyl-sn-glycerol-3-phosphate acyltransferase converts LPA into phosphatidic acid (PA or 1,2-diacyl-sn-glycerol 3-phosphate) by esterifying an acyl-group to the sn-2 position of the glycerol backbone. PA is then transferred to the inner mitochondrial membrane to continue cardiolipin synthesis. Fourth, magnesium-dependent phosphatidate cytidylyltransferase catalyzes the conversion of PA into CDP-diacylglycerol. Fifth, CDP-diacylglycerol--glycerol-3-phosphate 3-phosphatidyltransferase synthesizes phosphatidylglycerophosphate (PGP). Sixth, phosphatidylglycerophosphatase and protein-tyrosine phosphatase dephosphorylates PGP to form phosphatidylglycerol (PG). Last, cardiolipin synthase catalyzes the synthesis of cardiolipin by transferring a phosphatidyl group from a second CDP-diacylglycerol to PG. It requires a divalent metal cation cofactor.

## Proteins
Glycerol-3-phosphate dehydrogenase [NAD(+)], cytoplasmic (GPD1, P21695); 1-Acyl-sn-glycerol-3-phosphate acyltransferase epsilon (AGPAT5, Q9NUQ2); Phosphatidate cytidylyltransferase 2 (CDS2, O95674); CDP-diacylglycerol--glycerol-3-phosphate 3-phosphatidyltransferase, mitochondrial (PGS1, Q32NB8); Phosphatidylglycerophosphatase and protein-tyrosine phosphatase 1 (PTPMT1, Q8WUK0); Cardiolipin synthase (CRLS1, Q9UJA2); Glycerol-3-phosphate acyltransferase

## Genes in the diagram
GPAM

## Metabolites
CDP-DG(a-13:0/i-15:0); CDP-DG(i-12:0/i-22:0); Coenzyme A; Cytidine monophosphate; Cytidine triphosphate; Dihydroxyacetone phosphate; Glycerol 3-phosphate; Hydrogen Ion; Isodocosanoyl-CoA; Isododecanoyl-CoA; LysoPA(i-12:0/0:0); NAD; NADH; PA(i-12:0/i-22:0); PG(16:0/16:0); PGP(i-12:0/i-22:0); Phosphate; Pyrophosphate; Water

## Reactions among these elements
1. Dihydroxyacetone phosphate + NADH => Glycerol 3-phosphate + NAD; catalysed by Glycerol-3-phosphate dehydrogenase [NAD(+)], cytoplasmic (GPD1)
2. Isododecanoyl-CoA + Glycerol 3-phosphate => Coenzyme A + LysoPA(i-12:0/0:0); catalysed by Glycerol-3-phosphate acyltransferase (GPAM)
3. LysoPA(i-12:0/0:0) + Isodocosanoyl-CoA => PA(i-12:0/i-22:0) + Coenzyme A; catalysed by 1-Acyl-sn-glycerol-3-phosphate acyltransferase epsilon (AGPAT5)
4. Cytidine triphosphate + PA(i-12:0/i-22:0) => Pyrophosphate + CDP-DG(i-12:0/i-22:0); catalysed by Phosphatidate cytidylyltransferase 2 (CDS2)
5. CDP-DG(i-12:0/i-22:0) + Glycerol 3-phosphate => PGP(i-12:0/i-22:0) + Cytidine monophosphate; catalysed by CDP-diacylglycerol--glycerol-3-phosphate 3-phosphatidyltransferase, mitochondrial (PGS1)

## References
PMID 16678169, PMID 21173190, PMID 22409430, PMID 16460752, PMID 18238778, PMID 24549054, PMID 7772607, PMID 14702039, PMID 17974005